One subsystem of NT5076 (franciscozorrilla/melanie_screen_GEMs), a genome-scale metabolic model of an organism or community that the file does not name: 42 reactions and 25 genes.
The model file names no subsystems; reactions are grouped by the subsystem or pathway that their identifiers have in BiGG, VMH, KEGG or MetaCyc, so a group may be only a fragment of its pathway.

- 4-Aminobutanoate [extracellular space] + H+ [extracellular space] <-> 4-Aminobutanoate [cytosol] + H+ [cytosol]. 4 aminobutyrate reversible transport in via proton symport, no gene assigned.
- Acetaldehyde [extracellular space] <-> Acetaldehyde [cytosol]. Acetaldehyde reversible transport, spontaneous (no gene).
- Phosphoenolpyruvate [cytosol] + N-Acetyl-D-mannosamine [extracellular space] -> N-Acetyl-D-mannosamine 6-phosphate [cytosol] + Pyruvate [cytosol]. N-acetyl-D-mannosamine transport via PTS, encoded by NZ_AAXA02000015_1_230 and NZ_AAXA02000015_1_231 and NZ_AAXA02000015_1_9.
- N-Acetylneuraminate [extracellular space] + H+ [extracellular space] -> N-Acetylneuraminate [cytosol] + H+ [cytosol]. N-acetylneuraminate proton symport, no gene assigned.
- L-Alanine [extracellular space] + H+ [extracellular space] <-> L-Alanine [cytosol] + H+ [cytosol]. L alanine reversible transport via proton symport, encoded by NZ_AAXA02000009_1_104 or NZ_AAXA02000009_1_105 or NZ_AAXA02000015_1_435.
- L-Alanine [extracellular space] + Sodium [extracellular space] -> L-Alanine [cytosol] + Sodium [cytosol]. Alanine-Sodium symporter, encoded by NZ_AAXA02000009_1_104.
- L-Arginine [extracellular space] + H+ [extracellular space] -> L-Arginine [cytosol] + H+ [cytosol]. L arganine reversible transport via proton symport, encoded by NZ_AAXA02000013_1_225.
- L-Arginine [extracellular space] <-> L-Arginine [cytosol]. ARGtiDF, encoded by NZ_AAXA02000013_1_225.
- Benzoate [extracellular space] <-> Benzoate [cytosol]. Benzoate transport (diffusion), spontaneous (no gene).
- 1,5-Diaminopentane [cytosol] + H+ [extracellular space] + L-Lysine [extracellular space] -> H+ [cytosol] + L-Lysine [cytosol] + 1,5-Diaminopentane [extracellular space]. Lysine/Cadaverine antiporter, no gene assigned.
- L-Lysine [extracellular space] <-> L-Lysine [cytosol]. LYStiDF, encoded by NZ_AAXA02000013_1_225.
- Choline [extracellular space] + H+ [extracellular space] <-> Choline [cytosol] + H+ [cytosol]. Choline transport via proton symport, encoded by NZ_AAXA02000010_1_202.
- CO2 [extracellular space] <-> CO2 [cytosol]. CO2 transporter via diffusion, spontaneous (no gene).
- H+ [extracellular space] + D-Lactate [extracellular space] <-> H+ [cytosol] + D-Lactate [cytosol]. D lactate transport via proton symport, encoded by NZ_AAXA02000008_1_81.
- ATP [cytosol] + H2O [cytosol] + Deoxyribose [extracellular space] -> ADP [cytosol] + H+ [cytosol] + Phosphate [cytosol] + Deoxyribose [cytosol]. Deoxyribose transport via ABC system, encoded by NZ_AAXA02000011_1_87 and NZ_AAXA02000011_1_88 and NZ_AAXA02000012_1_36.
- Ethanolamine [extracellular space] <-> Ethanolamine [cytosol]. Ethanolamine transport via diffusion  extracellular, no gene assigned.
- Phosphoenolpyruvate [cytosol] + D-Fructose [extracellular space] -> D-Fructose 6-phosphate [cytosol] + Pyruvate [cytosol]. Fructose transport via PEP:Pyr PTS (f6p generating), encoded by NZ_AAXA02000015_1_230 and NZ_AAXA02000015_1_231 and NZ_AAXA02000015_1_9.
- Glycolate [extracellular space] + H+ [extracellular space] <-> Glycolate [cytosol] + H+ [cytosol]. Glycolate transport via proton symport, reversible, encoded by NZ_AAXA02000008_1_81.
- Glycine [extracellular space] + H+ [extracellular space] <-> Glycine [cytosol] + H+ [cytosol]. Glycine reversible transport via proton symport, encoded by NZ_AAXA02000009_1_104.
- Guanine [extracellular space] + H+ [extracellular space] -> Guanine [cytosol] + H+ [cytosol]. Guanine reversible transport via proton symport, encoded by NZ_AAXA02000012_1_41.
- H2O [extracellular space] <-> H2O [cytosol]. H2O transport via diffusion, spontaneous (no gene).
- Hydrogen sulfide [extracellular space] <-> Hydrogen sulfide [cytosol]. H2St, spontaneous (no gene).
- H+ [extracellular space] + Hypoxanthine [extracellular space] -> H+ [cytosol] + Hypoxanthine [cytosol]. Hypoxanthine reversible transport via proton symport, encoded by NZ_AAXA02000012_1_41.
- H+ [extracellular space] + Potassium [extracellular space] -> H+ [cytosol] + Potassium [cytosol]. Potassium reversible transport  via proton symport, encoded by NZ_AAXA02000014_1_17 or NZ_AAXA02000014_1_18 or NZ_AAXA02000015_1_115.
- H+ [extracellular space] + L-Lactate [extracellular space] <-> H+ [cytosol] + L-Lactate [cytosol]. L lactate reversible transport via proton symport, encoded by NZ_AAXA02000008_1_81.
- ATP [cytosol] + H2O [cytosol] + Maltopentaose [extracellular space] -> ADP [cytosol] + H+ [cytosol] + Maltopentaose [cytosol] + Phosphate [cytosol]. Maltopentaose transport via ABC system, encoded by NZ_AAXA02000015_1_599.
- ATP [cytosol] + H2O [cytosol] + Maltotetraose [extracellular space] -> ADP [cytosol] + H+ [cytosol] + Maltotetraose [cytosol] + Phosphate [cytosol]. Maltotetraose transport via ABC system (EC 3.6.3), encoded by NZ_AAXA02000015_1_599 or NZ_AAXA02000015_1_655.
- Sodium [cytosol] + H+ [extracellular space] -> H+ [cytosol] + Sodium [extracellular space]. Sodium proton antiporter  HNA is 11, encoded by NZ_AAXA02000015_1_847.
- Ammonium [extracellular space] <-> Ammonium [cytosol]. Ammonia reversible transport, spontaneous (no gene).
- NMN [extracellular space] -> NMN [cytosol]. NMN permease, encoded by NZ_AAXA02000014_1_271.
- H+ [extracellular space] + NMN [extracellular space] -> H+ [cytosol] + NMN [cytosol]. Nmntp, encoded by NZ_AAXA02000014_1_271.
- Nitric oxide [extracellular space] <-> Nitric oxide [cytosol]. NO transport (diffusion), no gene assigned.
- O2 [extracellular space] <-> O2 [cytosol]. O2 transport  diffusion, spontaneous (no gene).
- H+ [extracellular space] + L-Proline [extracellular space] <-> H+ [cytosol] + L-Proline [cytosol]. L proline reversible transport via proton symport, encoded by NZ_AAXA02000007_1_6 or NZ_AAXA02000016_1_131.
- Sodium [extracellular space] + L-Proline [extracellular space] -> Sodium [cytosol] + L-Proline [cytosol]. Na+/Proline-L symporter, encoded by NZ_AAXA02000016_1_131.
- Sodium [extracellular space] + L-Serine [extracellular space] -> Sodium [cytosol] + L-Serine [cytosol]. L-serine via sodium symport, encoded by NZ_AAXA02000015_1_209.
- 2 Sodium [extracellular space] + Sulfate [extracellular space] -> 2 Sodium [cytosol] + Sulfate [cytosol]. SO4t4 2, encoded by NZ_AAXA02000006_1_2.
- Spermidine [cytosol] + H+ [extracellular space] -> H+ [cytosol] + Spermidine [extracellular space]. Spermidine transport out via proton antiport, no gene assigned.
- H+ [extracellular space] + Succinate [extracellular space] <-> H+ [cytosol] + Succinate [cytosol]. Succinate transport via proton symport, no gene assigned.
- Sodium [extracellular space] + L-Threonine [extracellular space] -> Sodium [cytosol] + L-Threonine [cytosol]. L-threonine  via sodium symport, encoded by NZ_AAXA02000015_1_209.
- Ornithine [extracellular space] <-> Ornithine [cytosol]. Ornithine transport via diffusion, encoded by NZ_AAXA02000013_1_225.
- Ornithine [cytosol] + Putrescine [extracellular space] <-> Putrescine [cytosol] + Ornithine [extracellular space]. Putrescine/ornithine antiporter, encoded by NZ_AAXA02000003_1_42.

Subsystem: Transport, extracellular